Sulfur cycle - Eleginops maclovinus (Patagonian blennie)
KEGG pathway emac01320
Organism: Eleginops maclovinus (Patagonian blennie) (Eukaryotes > Animals > Fishes > other Teleostei)
Projected from a reference pathway through KEGG orthologs, so not all of it need apply to this organism.
Class: Pathway map

## Reactions
* Sulfate => Adenylyl sulfate. ATP + Sulfate <=> Diphosphate + Adenylyl sulfate (R00529, EC 2.7.7.4). Catalysed by 3'-phosphoadenosine 5'-phosphosulfate synthase: 134858535, papss1 (134864963).
* Adenylyl sulfate => 3'-Phosphoadenylyl sulfate. ATP + Adenylyl sulfate <=> ADP + 3'-Phosphoadenylyl sulfate (R00509, EC 2.7.1.25). Catalysed by 3'-phosphoadenosine 5'-phosphosulfate synthase: 134858535, papss1.
